One subsystem of AGORA2 Cutibacterium acnes HL087PA2, a genome-scale metabolic model of Cutibacterium acnes HL087PA2, version 2.01: 9 reactions and 10 genes.

reaction | equation | compartment | EC | gene rule | PMID
N-acetylglutamate synthase | Acetyl-CoA + L-glutamate -> N-acetyl-L-glutamate(2-) + CoA + H+ | cytosol | 2.3.1.1 | 765082.3.1613_19_1.peg or 765082.3.1613_19_1.peg | -
Acetylornithine deacetylase, reversible | N(2)-acetyl-L-ornithine + H2O <-> Acetate + Ornithine | cytosol | 3.5.1.14, 3.5.1.16 | 765082.3.1611_8.peg | -
Glycine Amidinotransferase, Cytosolic | L-arginine + Glycine <-> guanidinoacetic acid + Ornithine | cytosol | 2.1.4.1 | WP_002516734.1 or HMPREF9580_RS00895 | -
ornithine carbamoyltransferase | Carbamoyl phosphate + Ornithine <-> L-citrulline + H+ + phosphate | cytosol | 2.1.3.3 | 765082.3.561_21.peg | -
Ornithine Decarboxylase | H+ + Ornithine -> CO2 + Putrescine | cytosol | 4.1.1.17 | WP_002516817.1 or HMPREF9580_RS04110 | -
Spermidine Synthase | S-Adenosylmethioninamine + Putrescine -> 5-Methylthioadenosine + H+ + Spermidine | cytosol | 2.5.1.16 | WP_002519472.1 | -
N-acetyl-g-glutamyl-phosphate reductase | 2-acetamido-5-oxopentanoate + NADP+ + phosphate <-> N-acetyl-L-gamma-glutamyl phosphate(3-) + H+ + NADPH | cytosol | 1.2.1.38 | 765082.3.1612.peg | -
Arginase | L-arginine + H2O -> Ornithine + Urea | cytosol | 3.5.3.1 | WP_002516248.1 | -
L-Glutamate 5-Semialdehyde Dehydratase (Spontaneous) | L-Glutamate 5-semialdehyde -> 1-Pyrroline-5-carboxylate + H2O + H+ | cytosol | - | - | -

Subsystem: Urea cycle